One subsystem of AGORA2 Escherichia coli 10 0821, a genome-scale metabolic model of Escherichia coli 10 0821, version 2.01: 15 reactions and 20 genes.

reaction | equation | compartment | EC | gene rule | PMID
3,4-Dihydroxy-2-butanone-4-phosphate synthase | D-ribulose 5-phosphate(2-) -> 3,4-dihydroxy-2-butanone 4-phosphate + Formate + H+ | cytosol | 4.1.99.12 | 1005469.3.3810_6.peg | -
riboflavin synthase | 4-(1-D-Ribitylamino)-5-aminouracil + 3,4-dihydroxy-2-butanone 4-phosphate -> 6,7-Dimethyl-8-(1-D-ribityl)lumazine + 2 H2O + phosphate | cytosol | 2.5.1.9 | 1005469.3.723_8.peg | -
riboflavin synthase | 2 6,7-Dimethyl-8-(1-D-ribityl)lumazine -> 4-(1-D-Ribitylamino)-5-aminouracil + Riboflavin | cytosol | 2.5.1.9 | 1005469.3.2313_10.peg | -
Riboflavin Kinase | ATP + Riboflavin -> ADP + FMN + H+ | cytosol | 2.7.1.26 | 1005469.3.248_19_17.peg | -
Acid Phosphatase (FMN) | FMN + H2O -> phosphate + Riboflavin | cytosol | 3.1.3.2 | WP_000985542.1 or WP_000114286.1 | -
FMN Adenylyltransferase | ATP + FMN + H+ -> FAD + Diphosphate | cytosol | 2.7.7.2 | 1005469.3.248_19_17.peg | -
FMN reductase | FMN + H+ + NADH -> Reduced FMN + NAD+ | cytosol | 1.5.1.29 | BD73_RS17625 or WP_001028088.1 | -
diaminohydroxyphosphoribosylaminopryrimidine deaminase (25drapp) | 2,5-Diamino-6-(ribosylamino)-4-(3H)-pyrimidinone 5-phosphate + H2O + H+ -> 5-Amino-6-(5-phosphoribosylamino)uracil + Ammonium | cytosol | 3.5.4.26 | 1005469.3.722_2_5.peg | -
5-amino-6-(5-phosphoribosylamino)uracil reductase | 5-Amino-6-(5-phosphoribosylamino)uracil + H+ + NADPH -> 5-Amino-6-(5-phosphoribitylamino)uracil + NADP+ | cytosol | 1.1.1.193 | 1005469.3.722_2_5.peg | -
pyrimidine phosphatase | 5-Amino-6-(5-phosphoribitylamino)uracil + H2O -> 4-(1-D-Ribitylamino)-5-aminouracil + phosphate | cytosol | 3.1.3.- | WP_001302045.1 | -
Ferroxidase | 4 Fe2+ + 4 H+ + O2 -> 4 Fe3+ + 2 H2O | cytosol | 1.16.3.1 | BD73_RS18260 | -
GTP cyclohydrolase II | GTP + 3 H2O -> 2,5-Diamino-6-hydroxy-4-(5-phosphoribosylamino)-pyrimidine + Formate + 2 H+ + Diphosphate | cytosol | 3.5.4.25 | 1005469.3.1907.peg | -
diaminohydroxyphosphoribosylaminopyrimidine deaminase | 2,5-Diamino-6-hydroxy-4-(5-phosphoribosylamino)-pyrimidine + H2O + H+ -> 5-Amino-6-(5-phosphoribosylamino)uracil + Ammonium | cytosol | 3.5.4.26 | (BD73_RS20265 and BD73_RS20265) or (WP_000012247.1 or BD73_RS07160) | -
GTP diphosphokinase | ATP + GTP -> AMP + Guanosine 3-diphosphate 5-triphosphate + H+ | cytosol | 2.7.6.5 | BD73_RS07700 or BD73_RS04085 or WP_000226815.1 | -
5-Nucleotidase (dTMP) | H2O + NMN -> phosphate + N-Ribosylnicotinamide | cytosol | 3.1.3.35, 3.1.3.5, 3.1.3.89 | BD73_RS19935 or BD73_RS01680 | -

Subsystem: Vitamin B2 metabolism